One subsystem of bin6_SPAdes_re-assembly_contigs.fa_assembly.RAST.mdl (vicru93/Community-scale-metabolic-modelling-in-AD), a genome-scale metabolic model of an organism or community that the file does not name: 7 reactions and 12 genes.
The model file names no subsystems; reactions are grouped by the subsystem or pathway that their identifiers have in BiGG, VMH, KEGG or MetaCyc, so a group may be only a fragment of its pathway.

1. Lactose galactohydrolase, EC 3.2.1.108, 3.2.1.23
   H2O + LACT <=> D-Glucose + Galactose  (cytosol)
   Genes: bin6_SPAdes_re-assembly_contigs.fa_assembly.RAST.CDS.1638_mRNA and bin6_SPAdes_re-assembly_contigs.fa_assembly.RAST.CDS.1074 and bin6_SPAdes_re-assembly_contigs.fa_assembly.RAST.CDS.1074_mRNA and bin6_SPAdes_re-assembly_contigs.fa_assembly.RAST.CDS.1638

2. Amylomaltase (maltohexaose), EC 2.4.1.25
   Maltose + Maltohexaose <=> D-Glucose + Maltoheptaose  (cytosol)
   Genes: bin6_SPAdes_re-assembly_contigs.fa_assembly.RAST.CDS.1023 and bin6_SPAdes_re-assembly_contigs.fa_assembly.RAST.CDS.1023_mRNA

3. Acetyl-CoA:maltose O-acetyltransferase, EC 2.3.1.79
   Acetyl-CoA + Maltose => CoA + Acetyl-maltose  (cytosol)
   Genes: bin6_SPAdes_re-assembly_contigs.fa_assembly.RAST.CDS.342_mRNA and bin6_SPAdes_re-assembly_contigs.fa_assembly.RAST.CDS.342

4. D-mannose-6-phosphate aldose-ketose-isomerase, EC 5.3.1.8
   D-mannose-6-phosphate <=> D-fructose-6-phosphate  (cytosol)
   Genes: bin6_SPAdes_re-assembly_contigs.fa_assembly.RAST.CDS.387_mRNA and bin6_SPAdes_re-assembly_contigs.fa_assembly.RAST.CDS.387

5. Maltodextrin phosphorylase (maltohexaose)
   Phosphate + Maltohexaose <=> Glucose-1-phosphate + Maltopentaose  (cytosol)
   Genes: bin6_SPAdes_re-assembly_contigs.fa_assembly.RAST.CDS.2371 and bin6_SPAdes_re-assembly_contigs.fa_assembly.RAST.CDS.2371_mRNA

6. Maltodextrin phosphorylase (maltopentaose)
   Phosphate + Maltopentaose <=> Glucose-1-phosphate + Maltotetraose  (cytosol)
   Genes: bin6_SPAdes_re-assembly_contigs.fa_assembly.RAST.CDS.2371 and bin6_SPAdes_re-assembly_contigs.fa_assembly.RAST.CDS.2371_mRNA

7. Tricarballylate oxidase
   cis-Aconitate + Ubiquinol-8 => tricarballylate + Ubiquinone-8  (cytosol)

Genes: bin6_SPAdes_re-assembly_contigs.fa_assembly.RAST.CDS.1638_mRNA, bin6_SPAdes_re-assembly_contigs.fa_assembly.RAST.CDS.1074, bin6_SPAdes_re-assembly_contigs.fa_assembly.RAST.CDS.1074_mRNA, bin6_SPAdes_re-assembly_contigs.fa_assembly.RAST.CDS.1638, bin6_SPAdes_re-assembly_contigs.fa_assembly.RAST.CDS.2371, bin6_SPAdes_re-assembly_contigs.fa_assembly.RAST.CDS.2371_mRNA, bin6_SPAdes_re-assembly_contigs.fa_assembly.RAST.CDS.342_mRNA, bin6_SPAdes_re-assembly_contigs.fa_assembly.RAST.CDS.342, bin6_SPAdes_re-assembly_contigs.fa_assembly.RAST.CDS.387_mRNA, bin6_SPAdes_re-assembly_contigs.fa_assembly.RAST.CDS.387, bin6_SPAdes_re-assembly_contigs.fa_assembly.RAST.CDS.1023, bin6_SPAdes_re-assembly_contigs.fa_assembly.RAST.CDS.1023_mRNA

Subsystem: Alternate Carbon Metabolism